blankName (saracardoso/Metabolic_Models): Heparan sulfate degradation
Organism: Homo sapiens
30 reactions and 13 genes.

1. MAR07225, EC 3.2.1.166
   H2O + heparan sulfate proteoglycan → [protein]-L-serine + heparan sulfate, free chain  (lysosome)
   Genes: HPSE2 or HPSE
   MetaNetX MNXR100738

2. MAR07226, EC 3.1.6.14
   H2O + heparan sulfate, free chain → H+ + heparan sulfate, degradation product 1 + sulfate  (lysosome)
   Genes: GNS
   MetaNetX MNXR104219

3. MAR07227, EC 3.10.1.1
   H2O + heparan sulfate, degradation product 1 → H+ + heparan sulfate, degradation product 2 + sulfate  (lysosome)
   Genes: SGSH
   MetaNetX MNXR100705

4. MAR07228, EC 2.3.1.78
   acetyl-CoA [cytosol] + heparan sulfate, degradation product 2 [lysosome] → CoA [cytosol] + H+ [lysosome] + heparan sulfate, degradation product 3 [lysosome]
   Genes: HGSNAT
   MetaNetX MNXR100709

5. MAR07229, EC 3.2.1.50
   H2O + heparan sulfate, degradation product 3 → heparan sulfate, degradation product 4 + N-acetylglucosamine  (lysosome)
   Genes: NAGLU
   MetaNetX MNXR100189

6. MAR07230, EC 3.2.1.76
   H2O + heparan sulfate, degradation product 4 → heparan sulfate, degradation product 5 + L-iduronic acid  (lysosome)
   Genes: IDUA
   MetaNetX MNXR100797

7. MAR07231, EC 3.1.6.14
   H2O + heparan sulfate, degradation product 5 → H+ + heparan sulfate, degradation product 6 + sulfate  (lysosome)
   Genes: GNS
   MetaNetX MNXR104227

8. MAR07232, EC 3.10.1.1
   H2O + heparan sulfate, degradation product 6 → H+ + heparan sulfate, degradation product 7 + sulfate  (lysosome)
   Genes: SGSH
   MetaNetX MNXR100706

9. MAR07233, EC 2.3.1.78
   acetyl-CoA [cytosol] + heparan sulfate, degradation product 7 [lysosome] → CoA [cytosol] + H+ [lysosome] + heparan sulfate, degradation product 8 [lysosome]
   Genes: HGSNAT
   MetaNetX MNXR100710

10. MAR07234, EC 3.2.1.50
   H2O + heparan sulfate, degradation product 8 → heparan sulfate, degradation product 9 + N-acetylglucosamine  (lysosome)
   Genes: NAGLU
   MetaNetX MNXR100190

11. MAR07235, EC 3.2.1.31
   H2O + heparan sulfate, degradation product 9 → glucuronate + heparan sulfate, degradation product 10  (lysosome)
   Genes: KL or GUSB
   MetaNetX MNXR100156

12. MAR07236
   H2O + heparan sulfate, degradation product 10 → H+ + heparan sulfate, degradation product 11 + sulfate  (lysosome)
   MetaNetX MNXR104168

13. MAR07237, EC 3.1.6.14
   H2O + heparan sulfate, degradation product 11 → H+ + heparan sulfate, degradation product 12 + sulfate  (lysosome)
   Genes: GNS
   MetaNetX MNXR104228

14. MAR07238, EC 3.10.1.1
   H2O + heparan sulfate, degradation product 12 → H+ + heparan sulfate, degradation product 13 + sulfate  (lysosome)
   Genes: SGSH
   MetaNetX MNXR100707

15. MAR07239, EC 2.3.1.78
   acetyl-CoA [cytosol] + heparan sulfate, degradation product 13 [lysosome] → CoA [cytosol] + H+ [lysosome] + heparan sulfate, degradation product 14 [lysosome]
   Genes: HGSNAT
   MetaNetX MNXR100711

16. MAR07240, EC 3.2.1.50
   H2O + heparan sulfate, degradation product 14 → heparan sulfate, degradation product 15 + N-acetylglucosamine  (lysosome)
   Genes: NAGLU
   MetaNetX MNXR100191

17. MAR07241, EC 3.1.6.13
   H2O + heparan sulfate, degradation product 15 → H+ + heparan sulfate, degradation product 16 + sulfate  (lysosome)
   Genes: IDS
   MetaNetX MNXR104159

18. MAR07242, EC 3.2.1.76
   H2O + heparan sulfate, degradation product 16 → heparan sulfate, degradation product 17 + L-iduronic acid  (lysosome)
   Genes: IDUA
   MetaNetX MNXR100798

19. MAR07243
   H2O + heparan sulfate, degradation product 17 → H+ + heparan sulfate, degradation product 18 + sulfate  (lysosome)
   MetaNetX MNXR104169

20. MAR07244, EC 3.10.1.1
   H2O + heparan sulfate, degradation product 18 → H+ + heparan sulfate, degradation product 19 + sulfate  (lysosome)
   Genes: SGSH
   MetaNetX MNXR100708

21. MAR07245, EC 2.3.1.78
   acetyl-CoA [cytosol] + heparan sulfate, degradation product 19 [lysosome] → CoA [cytosol] + H+ [lysosome] + heparan sulfate, degradation product 20 [lysosome]
   Genes: HGSNAT
   MetaNetX MNXR100712

22. MAR07246, EC 3.2.1.50
   H2O + heparan sulfate, degradation product 20 → heparan sulfate, degradation product 21 + N-acetylglucosamine  (lysosome)
   Genes: NAGLU
   MetaNetX MNXR100192

23. MAR07247, EC 3.1.6.13
   H2O + heparan sulfate, degradation product 21 → H+ + heparan sulfate, degradation product 22 + sulfate  (lysosome)
   Genes: IDS
   MetaNetX MNXR104160

24. MAR07248, EC 3.2.1.76
   H2O + heparan sulfate, degradation product 22 → heparan sulfate, degradation product 23 + L-iduronic acid  (lysosome)
   Genes: IDUA
   MetaNetX MNXR100799

25. MAR07249
   H2O + heparan sulfate, degradation product 23 → H+ + heparan sulfate, degradation product 24 + sulfate  (lysosome)
   MetaNetX MNXR104170

26. MAR07250, EC 3.2.1.50
   H2O + heparan sulfate, degradation product 24 → heparan sulfate, degradation product 25 + N-acetylglucosamine  (lysosome)
   Genes: NAGLU
   MetaNetX MNXR100193

27. MAR07251
   3 H2O + heparan sulfate, degradation product 25 → D-xylose + 2 galactose + glucuronate  (lysosome)
   MetaNetX MNXR101071

28. MAR07571, EC 3.2.1.31
   H2O + hyaluronate → glucuronate + hyaluronan degradation product 1  (lysosome)
   Genes: KL or GUSB
   MetaNetX MNXR100162

29. MAR07572, EC 3.2.1.52
   H2O + hyaluronan degradation product 1 → hyaluronan biosynthesis, precursor 1 + N-acetylglucosamine  (lysosome)
   Genes: HEXB or HEXD or HEXA
   MetaNetX MNXR101827

30. MAR07573
   2 H2O + hyaluronan biosynthesis, precursor 1 → glucuronate + N-acetylglucosamine  (lysosome)
   Genes: GUSB
   MetaNetX MNXR100163